One subsystem of UTI89 (PaulineGHG/aucomana), a genome-scale metabolic model of an organism or community that the file does not name: 3 reactions and 3 genes.

- (S)-3-hydroxy-isobutanoate + NAD+ -> H+ + NADH + (S)-methylmalonate-semialdehyde in the cytosol. putative 3-hydroxyisobutyrate dehydrogenase GhbD, encoded by UTI89_C5030.
- L-valine + 2-oxoglutarate <-> L-glutamate + 3-methyl-2-oxobutanoate in the cytosol. branched-chain amino acid aminotransferase, encoded by UTI89_C4326.
- (S)-3-hydroxy-isobutanoyl-CoA <-> methylacrylyl-CoA + H2O in the cytosol. methylacrylyl-CoA hydratase, encoded by UTI89_C4622.

Subsystem: L-valine degradation I